Path2Models BMID000000142028: C5-Branched dibasic acid metabolism
Organism: Escherichia coli O157:H7 (strain TW14359 / EHEC)
7 reactions and 13 genes.
The model assigns no subsystems; reactions are grouped by the KEGG pathway of their KEGG reaction, so a group may be only a fragment of its pathway. Arrows are two-way because the pipeline did not curate directions.

reaction | equation | compartment | EC | gene rule | PMID
MNXR15483_i: R03898 | H2O + citraconate(2-) <=> D-erythro-3-methylmalate(2-) | intracellular | 4.2.1.35 | ECSP_0075 or ECSP_0076 | -
MNXR14719_i: (2R,3S)-3-methylmalate:NAD+ oxidoreductase | NADH(2-) + CO(2) + 2-oxobutanoate <=> D-erythro-3-methylmalate(2-) + NAD(+) | intracellular | 1.1.1.85, 1.1.1.n5 | ECSP_0077 | -
MNXR7636_i: (R)-2-Methylmalate hydro-lyase | H2O + citraconate(2-) <=> D-citramalate(2-) | intracellular | 4.2.1.35 | ECSP_0075 or ECSP_0076 | -
MNXR392_i: pyruvate:pyruvate acetaldehydetransferase (decarboxylating) | H(+) + 2 pyruvate <=> CO(2) + 2-acetyllactate | intracellular | 2.2.1.6, 4.1.3.18 | ECSP_0081 or ECSP_0082 or ECSP_4721 or ECSP_4722 or ECSP_4817 or ECSP_4818 | -
MNXR32815_i: L-threo-3-Methylaspartate carboxy-aminomethylmutase | L-glutamate <=> threo-3-methyl-L-aspartate(1-) | intracellular | 5.4.99.1 | ECSP_0782 | -
MNXR5496_i: L-threo-3-Methylaspartate ammonia-lyase | mesaconate + NH4(+) <=> threo-3-methyl-L-aspartate(1-) | intracellular | 4.3.1.2 | ECSP_0779 | -
MNXR3139_i: Itaconate:CoA ligase (ADP-forming) | CoA + itaconate(2-) + ATP <=> itaconyl-CoA(5-) + ADP + phosphate | intracellular | 6.2.1.5 | ECSP_0770 or ECSP_0771 | -

Genes: ECSP_0075, ECSP_0076, ECSP_0077, ECSP_0081, ECSP_0082, ECSP_4721, ECSP_4722, ECSP_4817, ECSP_4818, ECSP_0782, ECSP_0779, ECSP_0770, ECSP_0771